A KEGG organism pathway
Organism: Caldimonas aquatica (Prokaryotes > Bacteria > Betaproteobacteria > Caldimonas) (part 2 of 2)
The steps and any description are KEGG's general ones. This genome's genes are matched to them by orthology.

## Further reactions
  Anthraniloyl-CoA <=> 2-Methylquinolin-4-ol. Anthraniloyl-CoA + 2 Malonyl-CoA <=> 2-Methylquinolin-4-ol + 3 CO2 + 3 CoA (R12049, EC 2.3.1.-). Catalysed by acyl carrier protein: acpP (OMP39_02730).
  Indoleglycerol phosphate <=> Indole. Indoleglycerol phosphate <=> Indole + D-Glyceraldehyde 3-phosphate (R02340, EC 4.2.1.20). Catalysed by tryptophan synthase alpha chain: trpA; tryptophan synthase beta chain: trpB.
  L-Methionine <=> S-Adenosyl-L-methionine. Orthophosphate + Diphosphate + S-Adenosyl-L-methionine <=> ATP + L-Methionine + H2O (R00177, EC 2.5.1.6). Catalysed by S-adenosylmethionine synthetase: metK (OMP39_11650).
  L-Serine <=> O-Acetyl-L-serine. L-Serine + Acetyl-CoA <=> O-Acetyl-L-serine + CoA (R00586, EC 2.3.1.30). Catalysed by serine O-acetyltransferase: cysE (OMP39_06090).
  Prephenate <=> L-Arogenate. Oxaloacetate + L-Arogenate <=> L-Aspartate + Prephenate (R01731, EC 2.6.1.57). Catalysed by aromatic-amino-acid transaminase: OMP39_06245, OMP39_14270.
  L-Arogenate <=> L-Phenylalanine. L-Arogenate <=> L-Phenylalanine + H2O + CO2 (R00691, EC 4.2.1.51). Catalysed by chorismate mutase / prephenate dehydratase: pheA.
  L-Glutamate + L-Cysteine => gamma-L-Glutamyl-L-cysteine. ATP + L-Glutamate + L-Cysteine <=> ADP + Orthophosphate + gamma-L-Glutamyl-L-cysteine (R00894, EC 6.3.2.2). Catalysed by glutamate---cysteine ligase: gshA (OMP39_01090).
  L-Histidine => Hercynine. L-Histidine + 3 S-Adenosyl-L-methionine + H+ <=> Hercynine + 3 S-Adenosyl-L-homocysteine (R01169, EC 2.1.1.44). Catalysed by L-histidine Nalpha-methyltransferase: egtD (OMP39_07360).
  trans,trans-Farnesyl diphosphate <=> di-trans,poly-cis-Undecaprenyl diphosphate. trans,trans-Farnesyl diphosphate + 8 Isopentenyl diphosphate <=> di-trans,poly-cis-Undecaprenyl diphosphate + 8 Diphosphate (R06447, EC 2.5.1.31). Catalysed by undecaprenyl diphosphate synthase: uppS (OMP39_08555).
  trans,trans-Farnesyl diphosphate <=> all-trans-Octaprenyl diphosphate. trans,trans-Farnesyl diphosphate + 5 Isopentenyl diphosphate <=> all-trans-Octaprenyl diphosphate + 5 Diphosphate (R09248, EC 2.5.1.90). Catalysed by octaprenyl-diphosphate synthase: ispB (OMP39_02365).
  S-Farnesyl protein <=> Protein C-terminal S-farnesyl-L-cysteine. S-Farnesyl protein + H2O <=> Protein C-terminal S-farnesyl-L-cysteine + Peptide (R09845, EC 3.4.24.84). Catalysed by STE24 endopeptidase: OMP39_10805.
  Acyl-carrier protein + Malonyl-CoA <=> Malonyl-[acyl-carrier protein]. Malonyl-CoA + Acyl-carrier protein <=> CoA + Malonyl-[acyl-carrier protein] (R01626, EC 2.3.1.39). Catalysed by [acyl-carrier-protein] S-malonyltransferase: fabD (OMP39_02720).
  Acetyl-CoA <=> Malonyl-CoA. ATP + Acetyl-CoA + HCO3- <=> ADP + Orthophosphate + Malonyl-CoA (R00742, EC 6.4.1.2). Catalysed by acetyl-CoA carboxylase, biotin carboxylase subunit: accC (OMP39_12230); acetyl-CoA carboxylase carboxyl transferase subunit alpha: OMP39_06770; acetyl-CoA carboxylase carboxyl transferase subunit beta: accD (OMP39_05530); acetyl-CoA carboxylase biotin carboxyl carrier protein: accB (OMP39_12225).
  Acetate <=> Acetyl-CoA. ATP + Acetate + CoA <=> AMP + Diphosphate + Acetyl-CoA (R00235, EC 6.2.1.1). Catalysed by acetyl-CoA synthetase: OMP39_04240, acs (OMP39_09930).
  Propanoyl-CoA + Acetyl-CoA <=> 2-Methylacetoacetyl-CoA. Propanoyl-CoA + Acetyl-CoA <=> CoA + 2-Methylacetoacetyl-CoA (R00927, EC 2.3.1.16). Catalysed by acetyl-CoA acyltransferase: OMP39_02545.
  Malonyl-CoA <=> Dodecanoyl-[acyl-carrier protein]. Malonyl-CoA + Acetyl-CoA <=> Dodecanoyl-[acyl-carrier protein] (R11671). Catalysed by 3-oxoacyl-[acyl-carrier protein] reductase: fabG (OMP39_00230), OMP39_01995, fabG (OMP39_02725), OMP39_11035; enoyl-[acyl-carrier protein] reductase I: fabI (OMP39_07055); [acyl-carrier-protein] S-malonyltransferase: fabD.
  Pyruvate <=> Phosphoenolpyruvate. ATP + Pyruvate + H2O <=> AMP + Phosphoenolpyruvate + Orthophosphate (R00199, EC 2.7.9.2). Catalysed by pyruvate, water dikinase: ppsA (OMP39_07715), ppsA (OMP39_08490).
  Pyruvate <=> Phosphoenolpyruvate. ATP + Pyruvate <=> ADP + Phosphoenolpyruvate (R00200, EC 2.7.1.40). Catalysed by pyruvate kinase: pyk (OMP39_11715).
  Pyruvate <=> Acetyl-CoA. Pyruvate + CoA + NAD+ <=> Acetyl-CoA + CO2 + NADH + H+ (R00209, EC 1.2.1.104). Catalysed by pyruvate dehydrogenase E1 component subunit alpha: OMP39_04250; pyruvate dehydrogenase E1 component: aceE (OMP39_06485); dihydrolipoyl dehydrogenase: lpdA; pyruvate dehydrogenase E2 component (dihydrolipoyllysine-residue acetyltransferase): aceF (OMP39_06490).
  Oxaloacetate <=> Phosphoenolpyruvate. GTP + Oxaloacetate <=> GDP + Phosphoenolpyruvate + CO2 (R00431, EC 4.1.1.32). Catalysed by phosphoenolpyruvate carboxykinase (GTP): OMP39_14830.
  Oxaloacetate <=> Phosphoenolpyruvate. ITP + Oxaloacetate <=> IDP + Phosphoenolpyruvate + CO2 (R00726, EC 4.1.1.32). Catalysed by phosphoenolpyruvate carboxykinase (GTP): OMP39_14830.
  4-Coumarate <=> 4-Hydroxystyrene. 4-Coumarate <=> 4-Hydroxystyrene + CO2 (R02952, EC 4.1.1.102). Catalysed by flavin prenyltransferase: OMP39_02405.
  (S)-4-Hydroxymandelate <=> 4-Hydroxyphenylglyoxylate. (S)-4-Hydroxymandelate + Oxygen <=> 4-Hydroxyphenylglyoxylate + Hydrogen peroxide (R06633, EC 1.1.3.46). Catalysed by 4-hydroxymandelate oxidase: OMP39_00445.
  L-Tyrosine <=> 3-(4-Hydroxyphenyl)pyruvate. L-Tyrosine + 2-Oxoglutarate <=> 3-(4-Hydroxyphenyl)pyruvate + L-Glutamate (R00734, EC 2.6.1.57, 2.6.1.9). Catalysed by histidinol-phosphate aminotransferase: hisC; aromatic-amino-acid transaminase: OMP39_06245, OMP39_14270.
  Dimethylallyl diphosphate <=> tRNA containing 6-isopentenyladenosine. Dimethylallyl diphosphate + tRNA adenine <=> Diphosphate + tRNA containing 6-isopentenyladenosine (R01122, EC 2.5.1.75). Catalysed by tRNA dimethylallyltransferase: miaA (OMP39_05940).
  Dimethylallyl diphosphate <=> 1-Hydroxy-2-methyl-2-butenyl 4-diphosphate. Dimethylallyl diphosphate + 2 Oxidized ferredoxin + H2O <=> 1-Hydroxy-2-methyl-2-butenyl 4-diphosphate + 2 Reduced ferredoxin + 2 H+ (R08210, EC 1.17.7.4). Catalysed by 4-hydroxy-3-methylbut-2-en-1-yl diphosphate reductase: ispH.
  L-Valine <=> 3-Methyl-2-oxobutanoic acid. L-Valine + Pyruvate <=> 3-Methyl-2-oxobutanoic acid + L-Alanine (R01215, EC 2.6.1.66). Catalysed by alanine-synthesizing transaminase: OMP39_08425.
  2-Oxoglutarate <=> Succinyl-CoA. 2-Oxoglutarate + CoA + NAD+ <=> Succinyl-CoA + CO2 + NADH + H+ (R08549, EC 1.2.1.105). Catalysed by 2-oxoglutarate dehydrogenase E1 component: OMP39_08755; dihydrolipoyl dehydrogenase: lpdA; 2-oxoglutarate dehydrogenase E2 component (dihydrolipoamide succinyltransferase): odhB (OMP39_08750).
  L-Glutamate <=> 2-Oxoglutarate. 2 L-Glutamate + NADP+ <=> L-Glutamine + 2-Oxoglutarate + NADPH + H+ (R00114, EC 1.4.1.13). Catalysed by glutamate synthase (NADPH) large chain: OMP39_11545; glutamate synthase (NADPH) small chain: OMP39_11540.
  L-Glutamate <=> L-Glutamyl 5-phosphate. ATP + L-Glutamate <=> ADP + L-Glutamyl 5-phosphate (R00239, EC 2.7.2.11). Catalysed by glutamate 5-kinase: proB (OMP39_02385).
  L-Glutamate <=> N-Acetyl-L-glutamate. Acetyl-CoA + L-Glutamate <=> CoA + N-Acetyl-L-glutamate (R00259, EC 2.3.1.1). Catalysed by glutamate N-acetyltransferase / amino-acid N-acetyltransferase: argJ (OMP39_02225); amino-acid N-acetyltransferase: argA (OMP39_06830).
  N-Acetyl-L-glutamate <=> N-Acetyl-L-glutamate 5-phosphate. ATP + N-Acetyl-L-glutamate <=> ADP + N-Acetyl-L-glutamate 5-phosphate (R02649, EC 2.7.2.8). Catalysed by acetylglutamate kinase: argB (OMP39_02285).
  Uroporphyrinogen I <=> Coproporphyrinogen I. Uroporphyrinogen I <=> Coproporphyrinogen I + 4 CO2 (R04972, EC 4.1.1.37). Catalysed by uroporphyrinogen decarboxylase: hemE.
  Heme <=> Heme O. Heme + H2O + trans,trans-Farnesyl diphosphate <=> Heme O + Diphosphate (R07411, EC 2.5.1.141). Catalysed by heme o synthase: cyoE (OMP39_03070).
  Heme O <=> Heme A. Heme O + H2O + 2 Acceptor <=> Heme A + 2 Reduced acceptor (R07412, EC 1.17.99.9). Catalysed by heme a synthase: OMP39_03065.
  3-Phospho-D-glycerate <=> 3-Phospho-D-glyceroyl phosphate. ATP + 3-Phospho-D-glycerate <=> ADP + 3-Phospho-D-glyceroyl phosphate (R01512, EC 2.7.2.3). Catalysed by phosphoglycerate kinase: OMP39_11710.
  3-Phospho-D-glycerate <=> 3-Phosphonooxypyruvate. 3-Phospho-D-glycerate + NAD+ <=> 3-Phosphonooxypyruvate + NADH + H+ (R01513, EC 1.1.1.95). Catalysed by D-3-phosphoglycerate dehydrogenase / 2-oxoglutarate reductase: serA (OMP39_01260), OMP39_01805, OMP39_07280.
  L-Serine <=> Pyruvate. L-Serine <=> Pyruvate + Ammonia (R00220, EC 4.3.1.17, 4.3.1.19). Catalysed by L-serine dehydratase: OMP39_09690; threonine dehydratase: ilvA (OMP39_13060).
  L-Serine <=> O-Phospho-L-serine. O-Phospho-L-serine + H2O <=> L-Serine + Orthophosphate (R00582, EC 3.1.3.3). Catalysed by phosphoserine phosphatase: serB (OMP39_08265).
  O-Phospho-L-serine <=> 3-Phosphonooxypyruvate. O-Phospho-L-serine + 2-Oxoglutarate <=> 3-Phosphonooxypyruvate + L-Glutamate (R04173, EC 2.6.1.52). Catalysed by phosphoserine aminotransferase: serC (OMP39_10710).
  L-Cystathionine <=> L-Homocysteine. L-Cystathionine + H2O <=> L-Homocysteine + Ammonia + Pyruvate (R01286, EC 4.4.1.13). Catalysed by cysteine-S-conjugate beta-lyase: OMP39_08190.
  L-Homocysteine <=> L-Methionine. 5-Methyltetrahydrofolate + L-Homocysteine <=> Tetrahydrofolate + L-Methionine (R00946, EC 2.1.1.13). Catalysed by 5-methyltetrahydrofolate--homocysteine methyltransferase: metH (OMP39_00845), OMP39_14080.
  2-(2'-Methylthio)ethylmalic acid <=> 3-(2'-Methylthio)ethylmalic acid (R08620, EC 4.2.1.170). Catalysed by 3-isopropylmalate/(R)-2-methylmalate dehydratase large subunit: leuC.
  2-Oxo-5-methylthiopentanoic acid <=> Homomethionine. 2-Oxo-5-methylthiopentanoic acid + L-Amino acid <=> Homomethionine + 2-Oxo acid (R08622, EC 2.6.1.-). Catalysed by branched-chain amino acid aminotransferase: OMP39_14300.
  D-Glycerate <=> 2-Phospho-D-glycerate. D-Glycerate + ATP <=> 2-Phospho-D-glycerate + ADP (R08572, EC 2.7.1.165). Catalysed by glycerate 2-kinase: OMP39_11185.
  2-Phospho-D-glycerate <=> Phosphoenolpyruvate. 2-Phospho-D-glycerate <=> Phosphoenolpyruvate + H2O (R00658, EC 4.2.1.11). Catalysed by enolase 1/2/3: eno (OMP39_06045).
  2-Phospho-D-glycerate <=> 3-Phospho-D-glycerate (R01518, EC 5.4.2.11). Catalysed by 2,3-bisphosphoglycerate-dependent phosphoglycerate mutase: gpmA (OMP39_02970); 2,3-bisphosphoglycerate-dependent phosphoglycerate mutase: OMP39_12975.
  Ammonia <=> L-Glutamine. L-Glutamine + H2O <=> L-Glutamate + Ammonia (R00256, EC 6.3.5.5). Catalysed by carbamoyl-phosphate synthase large subunit: carB; carbamoyl-phosphate synthase small subunit: carA.
  L-Proline <=> (S)-1-Pyrroline-5-carboxylate. L-Proline + NAD+ <=> (S)-1-Pyrroline-5-carboxylate + NADH + H+ (R01248, EC 1.5.1.2). Catalysed by pyrroline-5-carboxylate reductase: proC (OMP39_14735).
  L-Proline <=> (S)-1-Pyrroline-5-carboxylate. L-Proline + NADP+ <=> (S)-1-Pyrroline-5-carboxylate + NADPH + H+ (R01251, EC 1.5.1.2). Catalysed by pyrroline-5-carboxylate reductase: proC.
  L-Proline <=> (S)-1-Pyrroline-5-carboxylate. L-Proline + Quinone <=> (S)-1-Pyrroline-5-carboxylate + Hydroquinone (R01253, EC 1.5.5.2). Catalysed by RHH-type transcriptional regulator, proline utilization regulon repressor / proline dehydrogenase / delta 1-pyrroline-5-carboxylate dehydrogenase: putA (OMP39_14730).
  ATP + Glycerol <=> ADP + sn-Glycerol 3-phosphate (R00847, EC 2.7.1.30). Catalysed by glycerol kinase: glpK (OMP39_14135).
  Links Triacylglycerol and 1,2-Diacyl-sn-glycerol. Triacylglycerol + H2O <=> 1,2-Diacyl-sn-glycerol + Fatty acid (R02250, EC 3.1.1.3). Catalysed by triacylglycerol lipase: OMP39_00560.
  CDP-diacylglycerol <=> Phosphatidylserine. CDP-diacylglycerol + L-Serine <=> CMP + Phosphatidylserine (R01800, EC 2.7.8.8). Catalysed by CDP-diacylglycerol---serine O-phosphatidyltransferase: pssA (OMP39_09535).
  Phosphatidylserine <=> Phosphatidylethanolamine. Phosphatidylserine <=> Phosphatidylethanolamine + CO2 (R02055, EC 4.1.1.65). Catalysed by phosphatidylserine decarboxylase: asd (OMP39_12630).
  Phosphatidate <=> CDP-diacylglycerol. CTP + Phosphatidate <=> Diphosphate + CDP-diacylglycerol (R01799, EC 2.7.7.41). Catalysed by phosphatidate cytidylyltransferase: OMP39_08550.
  Phosphatidate <=> 1-Acyl-sn-glycerol 3-phosphate. Phosphatidate + CoA <=> 1-Acyl-sn-glycerol 3-phosphate + Acyl-CoA (R02241, EC 2.3.1.51). Catalysed by 1-acyl-sn-glycerol-3-phosphate acyltransferase: OMP39_02965, OMP39_12730.
  1,2-Diacyl-sn-glycerol <=> Phosphatidate. ATP + 1,2-Diacyl-sn-glycerol <=> ADP + Phosphatidate (R02240, EC 2.7.1.107). Catalysed by diacylglycerol kinase (ATP): OMP39_09575.
  ADP <=> ATP. ATP + NDP <=> ADP + Nucleoside triphosphate (R00331, EC 2.7.4.6). Catalysed by nucleoside-diphosphate kinase: ndk (OMP39_08680).
  L-Glutamate 5-semialdehyde <=> L-Glutamyl 5-phosphate. L-Glutamate 5-semialdehyde + Orthophosphate + NADP+ <=> L-Glutamyl 5-phosphate + NADPH + H+ (R03313, EC 1.2.1.41). Catalysed by glutamate-5-semialdehyde dehydrogenase: OMP39_01450.
  N-Acetyl-L-glutamate 5-semialdehyde <=> N-Acetyl-L-glutamate 5-phosphate. N-Acetyl-L-glutamate 5-semialdehyde + Orthophosphate + NADP+ <=> N-Acetyl-L-glutamate 5-phosphate + NADPH + H+ (R03443, EC 1.2.1.38). Catalysed by N-acetyl-gamma-glutamyl-phosphate reductase: argC (OMP39_13245).
  S-Adenosylmethioninamine + Putrescine <=> Spermidine. S-Adenosylmethioninamine + Putrescine <=> 5'-Methylthioadenosine + Spermidine (R01920, EC 2.5.1.16). Catalysed by spermidine synthase: speE (OMP39_05675), OMP39_11070.
  L-Ornithine <=> L-Proline. L-Ornithine <=> L-Proline + Ammonia (R00671, EC 4.3.1.12). Catalysed by ornithine cyclodeaminase: OMP39_14285.
  sn-Glycerol 3-phosphate <=> Glycerone phosphate. sn-Glycerol 3-phosphate + NAD+ <=> Glycerone phosphate + NADH + H+ (R00842, EC 1.1.1.94). Catalysed by glycerol-3-phosphate dehydrogenase (NAD(P)+): OMP39_02990.
  sn-Glycerol 3-phosphate <=> Glycerone phosphate. sn-Glycerol 3-phosphate + NADP+ <=> Glycerone phosphate + NADPH + H+ (R00844, EC 1.1.1.94). Catalysed by glycerol-3-phosphate dehydrogenase (NAD(P)+): OMP39_02990.
  sn-Glycerol 3-phosphate <=> Glycerone phosphate. sn-Glycerol 3-phosphate + FAD <=> Glycerone phosphate + FADH2 (R00848, EC 1.1.5.3). Catalysed by glycerol-3-phosphate dehydrogenase: glpD (OMP39_14125).
  sn-Glycerol 3-phosphate <=> 1-Acyl-sn-glycerol 3-phosphate. Acyl phosphate + sn-Glycerol 3-phosphate <=> 1-Acyl-sn-glycerol 3-phosphate + Orthophosphate (R12241, EC 2.3.1.275). Catalysed by acyl phosphate:glycerol-3-phosphate acyltransferase: plsY (OMP39_04845).
  D-Ribulose 5-phosphate <=> D-Xylulose 5-phosphate (R01529, EC 5.1.3.1). Catalysed by ribulose-phosphate 3-epimerase: rpe (OMP39_13725).
  2-Polyprenyl-6-methoxyphenol <=> 2-Polyprenyl-6-methoxy-1,4-benzoquinone. 2-Polyprenyl-6-methoxyphenol + Oxygen <=> 2-Polyprenyl-6-methoxy-1,4-benzoquinone + H2O (R08773, EC 1.14.13.-). Catalysed by 2-octaprenyl-6-methoxyphenol hydroxylase: OMP39_01365.
  2-Polyprenyl-6-methoxy-1,4-benzoquinone <=> 2-Polyprenyl-3-methyl-6-methoxy-1,4-benzoquinone. 2-Polyprenyl-6-methoxy-1,4-benzoquinone + S-Adenosyl-L-methionine <=> 2-Polyprenyl-3-methyl-6-methoxy-1,4-benzoquinone + S-Adenosyl-L-homocysteine (R08774). Catalysed by demethylmenaquinone methyltransferase / 2-methoxy-6-polyprenyl-1,4-benzoquinol methylase: ubiE.
  2-Polyprenyl-3-methyl-6-methoxy-1,4-benzoquinone <=> 2-Polyprenyl-3-methyl-5-hydroxy-6-methoxy-1,4-benzoquinone. 2-Polyprenyl-3-methyl-6-methoxy-1,4-benzoquinone + Reduced acceptor + Oxygen <=> 2-Polyprenyl-3-methyl-5-hydroxy-6-methoxy-1,4-benzoquinone + Acceptor + H2O (R08775, EC 1.14.13.-). Catalysed by 3-demethoxyubiquinol 3-hydroxylase: coq7.
  D-Fructose 6-phosphate <=> D-Fructose 1,6-bisphosphate. ATP + D-Fructose 6-phosphate <=> ADP + D-Fructose 1,6-bisphosphate (R00756, EC 2.7.1.11). Catalysed by ATP-dependent phosphofructokinase / diphosphate-dependent phosphofructokinase: OMP39_12170.
  D-Fructose 1,6-bisphosphate <=> Glycerone phosphate + D-Glyceraldehyde 3-phosphate (R01068, EC 4.1.2.13). Catalysed by fructose-bisphosphate aldolase, class II: fba (OMP39_11720).
  D-Glyceraldehyde 3-phosphate <=> Glycerone phosphate (R01015, EC 5.3.1.1). Catalysed by triosephosphate isomerase (TIM): tpiA (OMP39_09860).
  D-Glyceraldehyde 3-phosphate <=> 3-Phospho-D-glyceroyl phosphate. D-Glyceraldehyde 3-phosphate + Orthophosphate + NAD+ <=> 3-Phospho-D-glyceroyl phosphate + NADH + H+ (R01061, EC 1.2.1.12). Catalysed by glyceraldehyde 3-phosphate dehydrogenase (phosphorylating): gap (OMP39_01410).
  D-Glyceraldehyde 3-phosphate + D-Fructose 6-phosphate <=> D-Erythrose 4-phosphate + D-Xylulose 5-phosphate. D-Fructose 6-phosphate + D-Glyceraldehyde 3-phosphate <=> D-Erythrose 4-phosphate + D-Xylulose 5-phosphate (R01067, EC 2.2.1.1). Catalysed by transketolase: tkt (OMP39_01405).
  D-Glyceraldehyde 3-phosphate + Sedoheptulose 7-phosphate <=> D-Xylulose 5-phosphate + D-Ribose 5-phosphate. Sedoheptulose 7-phosphate + D-Glyceraldehyde 3-phosphate <=> D-Ribose 5-phosphate + D-Xylulose 5-phosphate (R01641, EC 2.2.1.1). Catalysed by transketolase: tkt.
  D-Ribose 5-phosphate <=> 5-Phospho-alpha-D-ribose 1-diphosphate. ATP + D-Ribose 5-phosphate <=> AMP + 5-Phospho-alpha-D-ribose 1-diphosphate (R01049, EC 2.7.6.1). Catalysed by ribose-phosphate pyrophosphokinase: prs (OMP39_07660), OMP39_12340.
  D-Ribose 5-phosphate <=> D-Ribulose 5-phosphate (R01056, EC 5.3.1.6). Catalysed by ribose 5-phosphate isomerase A: rpiA (OMP39_06455).
  D-Glyceraldehyde 3-phosphate + Sedoheptulose 7-phosphate <=> D-Erythrose 4-phosphate + D-Fructose 6-phosphate. Sedoheptulose 7-phosphate + D-Glyceraldehyde 3-phosphate <=> D-Erythrose 4-phosphate + D-Fructose 6-phosphate (R08575, EC 2.2.1.2). Catalysed by transaldolase: tal (OMP39_11495).
  D-Fructose 6-phosphate <=> D-Fructose 1,6-bisphosphate. D-Fructose 1,6-bisphosphate + H2O <=> D-Fructose 6-phosphate + Orthophosphate (R00762, EC 3.1.3.11). Catalysed by fructose-1,6-bisphosphatase I: OMP39_04185.
  D-Fructose 6-phosphate <=> D-Fructose 1,6-bisphosphate. Diphosphate + D-Fructose 6-phosphate <=> Orthophosphate + D-Fructose 1,6-bisphosphate (R00764, EC 2.7.1.90). Catalysed by ATP-dependent phosphofructokinase / diphosphate-dependent phosphofructokinase: OMP39_12170.
  2-Oxoadipate <=> Glutaryl-CoA. 2-Oxoadipate + CoA + NAD+ <=> Glutaryl-CoA + CO2 + NADH + H+ (R01933, EC 1.2.1.-). Catalysed by dihydrolipoyl dehydrogenase: lpdA; 2-oxoglutarate dehydrogenase E2 component (dihydrolipoamide succinyltransferase): odhB.
  Glutaryl-CoA <=> Crotonoyl-CoA. Glutaryl-CoA + Electron-transferring flavoprotein <=> Crotonoyl-CoA + Reduced electron-transferring flavoprotein + CO2 (R02488, EC 1.3.8.6). Catalysed by glutaryl-CoA dehydrogenase: OMP39_03700.
  Indole <=> L-Tryptophan. L-Serine + Indole <=> L-Tryptophan + H2O (R00674, EC 4.2.1.20). Catalysed by tryptophan synthase alpha chain: trpA; tryptophan synthase beta chain: trpB.
  L-Arginine <=> Urea + L-Ornithine. L-Arginine + H2O <=> L-Ornithine + Urea (R00551, EC 3.5.3.1). Catalysed by arginase: rocF (OMP39_11320), OMP39_14290.
  L-Arginine <=> Agmatine. L-Arginine <=> Agmatine + CO2 (R00566, EC 4.1.1.19). Catalysed by arginine decarboxylase: OMP39_07000.
  Prephenate <=> 3-(4-Hydroxyphenyl)pyruvate. Prephenate + NAD+ <=> 3-(4-Hydroxyphenyl)pyruvate + CO2 + NADH + H+ (R01728, EC 1.3.1.12). Catalysed by prephenate dehydrogenase: OMP39_10720.
  Isocitrate <=> Oxalosuccinate. Isocitrate + NADP+ <=> Oxalosuccinate + NADPH + H+ (R01899, EC 1.1.1.42). Catalysed by isocitrate dehydrogenase: icd (OMP39_09150).
  Oxalosuccinate <=> 2-Oxoglutarate. Oxalosuccinate <=> 2-Oxoglutarate + CO2 (R00268, EC 1.1.1.42). Catalysed by isocitrate dehydrogenase: icd.
  (S)-Malate <=> Fumarate. (S)-Malate <=> Fumarate + H2O (R01082, EC 4.2.1.2). Catalysed by fumarate hydratase, class I: OMP39_09970; fumarate hydratase, class II: fumC (OMP39_15280).
  alpha-D-Glucose 6-phosphate <=> beta-D-Glucose 6-phosphate (R02739, EC 5.1.3.15, 5.3.1.9). Catalysed by glucose-6-phosphate 1-epimerase: OMP39_10555; glucose-6-phosphate isomerase: pgi (OMP39_11490).
  beta-D-Glucose 6-phosphate <=> D-Glucono-1,5-lactone 6-phosphate. beta-D-Glucose 6-phosphate + NADP+ <=> D-Glucono-1,5-lactone 6-phosphate + NADPH + H+ (R02736, EC 1.1.1.363, 1.1.1.49). Catalysed by glucose-6-phosphate 1-dehydrogenase: zwf (OMP39_11500).
  beta-D-Glucose 6-phosphate <=> D-Glucono-1,5-lactone 6-phosphate. beta-D-Glucose 6-phosphate + NAD+ <=> D-Glucono-1,5-lactone 6-phosphate + NADH + H+ (R10907, EC 1.1.1.363). Catalysed by glucose-6-phosphate 1-dehydrogenase: zwf.
  alpha-D-Glucose 6-phosphate <=> beta-D-Fructose 6-phosphate (R02740, EC 5.3.1.9). Catalysed by glucose-6-phosphate isomerase: pgi.
  alpha-D-Glucose 6-phosphate <=> D-Fructose 6-phosphate (R13199, EC 5.3.1.9). Catalysed by glucose-6-phosphate isomerase: pgi.
  D-Glucose 6-phosphate <=> D-Glucose. ATP + D-Glucose <=> ADP + D-Glucose 6-phosphate (R00299, EC 2.7.1.2). Catalysed by glucokinase: OMP39_00720, OMP39_07005, OMP39_07045.
  D-Gluconic acid <=> 6-Phospho-D-gluconate. ATP + D-Gluconic acid <=> ADP + 6-Phospho-D-gluconate (R01737, EC 2.7.1.12). Catalysed by gluconokinase: OMP39_01160.
  D-Glucose 6-phosphate <=> D-Fructose 6-phosphate (R00771, EC 5.3.1.9). Catalysed by glucose-6-phosphate isomerase: pgi.
  1D-myo-Inositol 3-phosphate <=> myo-Inositol. 1D-myo-Inositol 3-phosphate + H2O <=> myo-Inositol + Orthophosphate (R01187, EC 3.1.3.25). Catalysed by myo-inositol-1(or 4)-monophosphatase: OMP39_06075.
  Starch <=> D-Glucose 1-phosphate. Starch + Orthophosphate <=> Amylose + D-Glucose 1-phosphate (R02111, EC 2.4.1.1). Catalysed by 4-alpha-glucanotransferase: OMP39_01925.
  Starch <=> Maltose + Dextrin. Starch <=> Dextrin + Maltose (R02112, EC 3.2.1.1). Catalysed by alpha-amylase: OMP39_07010; maltose alpha-D-glucosyltransferase / alpha-amylase: treS (OMP39_01845), OMP39_03660.
  Maltodextrin <=> Maltose. Maltodextrin + H2O <=> Maltose (R11262, EC 3.2.1.1). Catalysed by alpha-amylase: OMP39_07010; maltose alpha-D-glucosyltransferase / alpha-amylase: treS, OMP39_03660.
  L-Homoserine <=> O-Succinyl-L-homoserine. Succinyl-CoA + L-Homoserine <=> CoA + O-Succinyl-L-homoserine (R01777, EC 2.3.1.46). Catalysed by homoserine O-acetyltransferase/O-succinyltransferase: OMP39_00905.
  Succinate <=> Succinyl-CoA. ATP + Succinate + CoA <=> ADP + Orthophosphate + Succinyl-CoA (R00405, EC 6.2.1.5). Catalysed by succinyl-CoA synthetase alpha subunit: sucD (OMP39_00520); succinyl-CoA synthetase beta subunit: sucC (OMP39_00525).
  Succinate <=> Fumarate. Quinone + Succinate <=> Hydroquinone + Fumarate (R02164, EC 1.3.5.1). Catalysed by succinate dehydrogenase flavoprotein subunit: sdhA (OMP39_05455); succinate dehydrogenase iron-sulfur subunit: OMP39_05460; succinate dehydrogenase cytochrome b subunit: sdhC (OMP39_05445); succinate dehydrogenase membrane anchor subunit: sdhD (OMP39_05450).
  L-Threonine <=> Glycine. L-Threonine <=> Glycine + Acetaldehyde (R00751, EC 4.1.2.48). Catalysed by threonine aldolase: OMP39_09685.
  L-Threonine <=> 2-Oxobutanoate. L-Threonine <=> 2-Oxobutanoate + Ammonia (R00996, EC 4.3.1.19). Catalysed by threonine dehydratase: ilvA.
  Penicillin <=> 6-Aminopenicillanate. Penicillin + H2O <=> Carboxylate + 6-Aminopenicillanate (R02170, EC 3.5.1.11). Catalysed by penicillin G amidase: OMP39_07290.
  Fe-coproporphyrin III <=> Coproporphyrin III. Fe-coproporphyrin III + 2 H+ <=> Coproporphyrin III + Fe2+ (R11329, EC 4.99.1.9). Catalysed by protoporphyrin/coproporphyrin ferrochelatase: hemH.
  Aminofructose 6-phosphate <=> Iminoerythrose 4-phosphate. Aminofructose 6-phosphate + D-Ribose 5-phosphate <=> Iminoerythrose 4-phosphate + Sedoheptulose 7-phosphate (R06590, EC 2.2.1.1). Catalysed by transketolase: tkt.
  AMP <=> ADP. ATP + AMP <=> 2 ADP (R00127, EC 2.7.4.3). Catalysed by adenylate kinase: adk (OMP39_09265).
  IMP <=> 1-(5'-Phosphoribosyl)-5-formamido-4-imidazolecarboxamide. IMP + H2O <=> 1-(5'-Phosphoribosyl)-5-formamido-4-imidazolecarboxamide (R01127, EC 3.5.4.10). Catalysed by phosphoribosylaminoimidazolecarboxamide formyltransferase / IMP cyclohydrolase: purH (OMP39_03335).
  IMP <=> Xanthosine 5'-phosphate. IMP + NAD+ + H2O <=> Xanthosine 5'-phosphate + NADH + H+ (R01130, EC 1.1.1.205). Catalysed by IMP dehydrogenase: guaB (OMP39_08165).
  Xanthosine 5'-phosphate <=> Xanthosine. Xanthosine 5'-phosphate + H2O <=> Xanthosine + Orthophosphate (R02719, EC 3.1.3.5). Catalysed by 5'-nucleotidase: OMP39_13155; 5'/3'-nucleotidase: surE (OMP39_06705).
  Xanthosine <=> Xanthine. Xanthosine + Orthophosphate <=> Xanthine + alpha-D-Ribose 1-phosphate (R02297, EC 2.4.2.1). Catalysed by purine/pyrimidine-nucleoside phosphorylase: OMP39_10960.
  L-Asparagine <=> L-Aspartate. L-Asparagine + H2O <=> L-Aspartate + Ammonia (R00485, EC 3.5.1.1). Catalysed by L-asparaginase: OMP39_08090.
  Sulfate <=> Adenylyl sulfate. ATP + Sulfate <=> Diphosphate + Adenylyl sulfate (R00529, EC 2.7.7.4). Catalysed by sulfate adenylyltransferase subunit 1: OMP39_06550; sulfate adenylyltransferase subunit 2: cysD (OMP39_06555).
  L-Asparagine <=> L-Aspartate. ATP + L-Aspartate + L-Glutamine + H2O <=> AMP + Diphosphate + L-Asparagine + L-Glutamate (R00578, EC 6.3.5.4). Catalysed by asparagine synthase (glutamine-hydrolysing): asnB (OMP39_06370).
  Ethanol <=> Acetaldehyde. Ethanol + NAD+ <=> Acetaldehyde + NADH + H+ (R00754, EC 1.1.1.1). Catalysed by alcohol dehydrogenase, propanol-preferring: OMP39_11950.
  5-Phosphoribosylamine <=> 5-Phospho-alpha-D-ribose 1-diphosphate. 5-Phosphoribosylamine + Diphosphate + L-Glutamate <=> L-Glutamine + 5-Phospho-alpha-D-ribose 1-diphosphate + H2O (R01072, EC 2.4.2.14). Catalysed by amidophosphoribosyltransferase: purF (OMP39_05550).
  L-Leucine <=> 4-Methyl-2-oxopentanoate. L-Leucine + 2-Oxoglutarate <=> 4-Methyl-2-oxopentanoate + L-Glutamate (R01090, EC 2.6.1.42). Catalysed by branched-chain amino acid aminotransferase: OMP39_14300.
  Butanoyl-CoA <=> Crotonoyl-CoA. Butanoyl-CoA + FAD <=> FADH2 + Crotonoyl-CoA (R01175, EC 1.3.8.1, 1.3.8.7). Catalysed by butyryl-CoA dehydrogenase: OMP39_12660; acyl-CoA dehydrogenase: OMP39_06905, OMP39_09280.
  beta-D-Glucose <=> beta-D-Glucose 6-phosphate. ATP + beta-D-Glucose <=> ADP + beta-D-Glucose 6-phosphate (R01600, EC 2.7.1.2). Catalysed by glucokinase: OMP39_00720, OMP39_07005, OMP39_07045.
  Apo-[acyl-carrier protein] <=> Acyl-carrier protein. CoA + Apo-[acyl-carrier protein] <=> Adenosine 3',5'-bisphosphate + Acyl-carrier protein (R01625, EC 2.7.8.7). Catalysed by holo-[acyl-carrier protein] synthase: acpS (OMP39_02800).
  alpha-D-Glucose <=> alpha-D-Glucose 6-phosphate. ATP + alpha-D-Glucose <=> ADP + alpha-D-Glucose 6-phosphate (R01786, EC 2.7.1.2). Catalysed by glucokinase: OMP39_00720, OMP39_07005, OMP39_07045.
  N-Acetylornithine <=> N-Acetyl-L-glutamate 5-semialdehyde. N-Acetylornithine + 2-Oxoglutarate <=> N-Acetyl-L-glutamate 5-semialdehyde + L-Glutamate (R02283, EC 2.6.1.11). Catalysed by acetylornithine/N-succinyldiaminopimelate aminotransferase: OMP39_10920.
  (S)-3-Hydroxybutanoyl-CoA <=> Crotonoyl-CoA. (S)-3-Hydroxybutanoyl-CoA <=> Crotonoyl-CoA + H2O (R03026, EC 4.2.1.17). Catalysed by enoyl-CoA hydratase: OMP39_03125.
  (S)-2-Methylbutanoyl-CoA <=> 2-Methylbut-2-enoyl-CoA. (S)-2-Methylbutanoyl-CoA + Acceptor <=> 2-Methylbut-2-enoyl-CoA + Reduced acceptor (R03172, EC 1.3.8.1, 1.3.8.7). Catalysed by butyryl-CoA dehydrogenase: OMP39_12660; acyl-CoA dehydrogenase: OMP39_06905, OMP39_09280.
  5-Phosphoribosylamine <=> 5'-Phosphoribosylglycinamide. ATP + 5-Phosphoribosylamine + Glycine <=> ADP + Orthophosphate + 5'-Phosphoribosylglycinamide (R04144, EC 6.3.4.13). Catalysed by phosphoribosylamine---glycine ligase: purD (OMP39_05250).
  5'-Phosphoribosylglycinamide <=> 5'-Phosphoribosyl-N-formylglycinamide. 10-Formyltetrahydrofolate + 5'-Phosphoribosylglycinamide <=> Tetrahydrofolate + 5'-Phosphoribosyl-N-formylglycinamide (R04325, EC 2.1.2.2). Catalysed by phosphoribosylglycinamide formyltransferase 1: purN (OMP39_05015).
  5'-Phosphoribosyl-N-formylglycinamide <=> 2-(Formamido)-N1-(5'-phosphoribosyl)acetamidine. ATP + 5'-Phosphoribosyl-N-formylglycinamide + L-Glutamine + H2O <=> ADP + Orthophosphate + 2-(Formamido)-N1-(5'-phosphoribosyl)acetamidine + L-Glutamate (R04463, EC 6.3.5.3). Catalysed by phosphoribosylformylglycinamidine synthase: purL (OMP39_08010).
  2-(Formamido)-N1-(5'-phosphoribosyl)acetamidine <=> Aminoimidazole ribotide. ATP + 2-(Formamido)-N1-(5'-phosphoribosyl)acetamidine <=> ADP + Orthophosphate + Aminoimidazole ribotide (R04208, EC 6.3.3.1). Catalysed by phosphoribosylformylglycinamidine cyclo-ligase: purM (OMP39_10895).
  Aminoimidazole ribotide <=> 5-Carboxyamino-1-(5-phospho-D-ribosyl)imidazole. ATP + Aminoimidazole ribotide + HCO3- <=> ADP + Orthophosphate + 5-Carboxyamino-1-(5-phospho-D-ribosyl)imidazole (R07404, EC 6.3.4.18). Catalysed by 5-(carboxyamino)imidazole ribonucleotide synthase: OMP39_11740.
  5-Carboxyamino-1-(5-phospho-D-ribosyl)imidazole <=> 1-(5-Phospho-D-ribosyl)-5-amino-4-imidazolecarboxylate (R07405, EC 5.4.99.18). Catalysed by 5-(carboxyamino)imidazole ribonucleotide mutase: purE (OMP39_11735).
  1-(5-Phospho-D-ribosyl)-5-amino-4-imidazolecarboxylate <=> 1-(5'-Phosphoribosyl)-5-amino-4-(N-succinocarboxamide)-imidazole. ATP + 1-(5-Phospho-D-ribosyl)-5-amino-4-imidazolecarboxylate + L-Aspartate <=> ADP + Orthophosphate + 1-(5'-Phosphoribosyl)-5-amino-4-(N-succinocarboxamide)-imidazole (R04591, EC 6.3.2.6). Catalysed by phosphoribosylaminoimidazole-succinocarboxamide synthase: OMP39_11725.
  1-(5'-Phosphoribosyl)-5-amino-4-(N-succinocarboxamide)-imidazole <=> 1-(5'-Phosphoribosyl)-5-amino-4-imidazolecarboxamide. 1-(5'-Phosphoribosyl)-5-amino-4-(N-succinocarboxamide)-imidazole <=> Fumarate + 1-(5'-Phosphoribosyl)-5-amino-4-imidazolecarboxamide (R04559, EC 4.3.2.2). Catalysed by adenylosuccinate lyase: purB (OMP39_00930).
  1-(5'-Phosphoribosyl)-5-amino-4-imidazolecarboxamide <=> 1-(5'-Phosphoribosyl)-5-formamido-4-imidazolecarboxamide. 10-Formyltetrahydrofolate + 1-(5'-Phosphoribosyl)-5-amino-4-imidazolecarboxamide <=> Tetrahydrofolate + 1-(5'-Phosphoribosyl)-5-formamido-4-imidazolecarboxamide (R04560, EC 2.1.2.3). Catalysed by phosphoribosylaminoimidazolecarboxamide formyltransferase / IMP cyclohydrolase: purH.
  (2S,3S)-3-Hydroxy-2-methylbutanoyl-CoA <=> 2-Methylbut-2-enoyl-CoA. (2S,3S)-3-Hydroxy-2-methylbutanoyl-CoA <=> 2-Methylbut-2-enoyl-CoA + H2O (R04204, EC 4.2.1.17). Catalysed by enoyl-CoA hydratase: OMP39_03125.
  2-Octaprenyl-6-methoxy-1,4-benzoquinone <=> 2-Octaprenyl-3-methyl-6-methoxy-1,4-benzoquinone. 2-Octaprenyl-6-methoxy-1,4-benzoquinone + S-Adenosyl-L-methionine <=> 2-Octaprenyl-3-methyl-6-methoxy-1,4-benzoquinone + S-Adenosyl-L-homocysteine (R04990). Catalysed by demethylmenaquinone methyltransferase / 2-methoxy-6-polyprenyl-1,4-benzoquinol methylase: ubiE.
  2-Octaprenyl-3-methyl-5-hydroxy-6-methoxy-1,4-benzoquinone <=> Ubiquinone-8. 2-Octaprenyl-3-methyl-5-hydroxy-6-methoxy-1,4-benzoquinone + S-Adenosyl-L-methionine <=> Ubiquinone-8 + S-Adenosyl-L-homocysteine (R05614, EC 2.1.1.64). Catalysed by 2-polyprenyl-6-hydroxyphenyl methylase / 3-demethylubiquinone-9 3-methyltransferase: ubiG.
  UDP-glucose <=> D-Glucose 1-phosphate. UTP + D-Glucose 1-phosphate <=> Diphosphate + UDP-glucose (R00289, EC 2.7.7.9). Catalysed by UTP--glucose-1-phosphate uridylyltransferase: galU (OMP39_04740).
  Sucrose <=> D-Fructose. Sucrose + H2O <=> D-Fructose + D-Glucose (R00801, EC 3.2.1.20). Catalysed by alpha-glucosidase: OMP39_07035.
  UDP-glucose <=> alpha,alpha'-Trehalose 6-phosphate. UDP-glucose + alpha-D-Glucose 6-phosphate <=> UDP + alpha,alpha'-Trehalose 6-phosphate (R02737, EC 2.4.1.15). Catalysed by trehalose 6-phosphate synthase: otsA (OMP39_15105).
  alpha,alpha'-Trehalose 6-phosphate <=> alpha,alpha-Trehalose. alpha,alpha'-Trehalose 6-phosphate + H2O <=> alpha,alpha-Trehalose + Orthophosphate (R02778, EC 3.1.3.12). Catalysed by trehalose 6-phosphate phosphatase: otsB (OMP39_15100).
  Prephytoene diphosphate <=> all-trans-Phytoene + Diphosphate (R07270, EC 2.5.1.32). Catalysed by 15-cis-phytoene synthase: hpnD.
  Enzyme N6-(dihydrolipoyl)lysine + NAD+ <=> Enzyme N6-(lipoyl)lysine + NADH + H+ (R07618, EC 1.8.1.4). Catalysed by dihydrolipoyl dehydrogenase: lpdA.

## Other genes on the map
  plsX (OMP39_02710): phosphate acyltransferase PlsX [K03621; EC 2.3.1.274]

Name of this pathway: Biosynthesis of secondary metabolites - Caldimonas aquatica
KEGG pathway saqa01110

## Modules complete in this genome
  Valine/isoleucine biosynthesis, pyruvate => valine / 2-oxobutanoate => isoleucine (M00019)
  Shikimate pathway, phosphoenolpyruvate + erythrose-4P => chorismate (M00022)
  Tryptophan biosynthesis, chorismate => tryptophan (M00023)
  Phenylalanine biosynthesis, chorismate => phenylpyruvate => phenylalanine (M00024)
  Riboflavin biosynthesis, plants and bacteria, GTP => riboflavin/FMN/FAD (M00125)
  Histidine biosynthesis, PRPP => histidine (M00026)
  Glyoxylate cycle (M00012)
  Pantothenate biosynthesis, valine/L-aspartate => pantothenate (M00119)
  Threonine biosynthesis, aspartate => homoserine => threonine (M00018)
  Leucine biosynthesis, 2-oxoisovalerate => 2-oxoisocaproate (M00432)
  dTDP-L-Rha biosynthesis, Glc-1P => dTDP-L-Rha (M00793)

## Related pathways
  Glycolysis / Gluconeogenesis; Citrate cycle (TCA cycle); Pentose phosphate pathway; Ubiquinone and other terpenoid-quinone biosynthesis; Arginine biosynthesis; Purine metabolism; Alanine, aspartate and glutamate metabolism; Glycine, serine and threonine metabolism; Monobactam biosynthesis; Cysteine and methionine metabolism; Valine, leucine and isoleucine degradation; Valine, leucine and isoleucine biosynthesis; Lysine biosynthesis; Carbapenem biosynthesis; Histidine metabolism; Tryptophan metabolism; Phenylalanine, tyrosine and tryptophan biosynthesis; Novobiocin biosynthesis; Phosphonate and phosphinate metabolism; Cyanoamino acid metabolism; Starch and sucrose metabolism; Streptomycin biosynthesis; Polyketide sugar unit biosynthesis; Acarbose and validamycin biosynthesis; Glycerophospholipid metabolism; alpha-Linolenic acid metabolism; Glyoxylate and dicarboxylate metabolism; Butanoate metabolism; Riboflavin metabolism; Pantothenate and CoA biosynthesis; Porphyrin metabolism; Terpenoid backbone biosynthesis; Carotenoid biosynthesis; Biosynthesis of various plant secondary metabolites; Biosynthesis of vancomycin group antibiotics
